One subsystem of 55565.562 (emmamglass/ProbioticsAndWomensHealth), a genome-scale metabolic model of Actinomyces graevenitzii: 14 reactions and 10 genes.
The model file names no subsystems; reactions are grouped by the subsystem or pathway that their identifiers have in BiGG, VMH, KEGG or MetaCyc, so a group may be only a fragment of its pathway.
Gene identifiers with a prefix, such as actp:B6G06_05865, appear to be sequence matches in KEGG and can belong to other species.

- 2-C-methyl-D-erythritol4-phosphate + NADP <-> 1-deoxy-D-xylulose5-phosphate + NADPH + H+ in the cytosol. 1-Deoxy-D-xylulose-5-phosphate isomeroreductase (EC 1.1.1.267), encoded by actp:B6G06_05865.
- CMP + 2-C-methyl-D-erythritol2-4-cyclodiphosphate -> 2-phospho-4--cytidine5-diphospho-2-C-methyl-D-erythritol in the cytosol. 2-C-methyl-D-erythritol 2,4-cyclodiphosphate synthase (EC 4.6.1.12), encoded by aos:AXE84_06010.
- 4--cytidine5-diphospho-2-C-methyl-D-erythritol + ATP <-> ADP + H+ + 2-phospho-4--cytidine5-diphospho-2-C-methyl-D-erythritol in the cytosol. Cdp-Me Kinase (EC 2.7.1.148), encoded by ane:AN27039_1360.
- 2 H+ + 2-C-methyl-D-erythritol2-4-cyclodiphosphate + 2 Reducedferredoxin <-> 1-Hydroxy-2-methyl-2-butenyl 4-diphosphate + H2O + 2 Oxidizedferredoxin in the cytosol. (E)-4-hydroxy-3-methylbut-2-en-1-yl-diphosphate:oxidized ferredoxin (EC 1.17.7.1), encoded by air:NCTC12972_01156.
- NADH + H+ + 1-Hydroxy-2-methyl-2-butenyl 4-diphosphate -> DMAPP + H2O + NAD in the cytosol. (E)-4-hydroxy-3-methylbut-2-en-1-yl diphosphate reductase (EC 1.17.1.2), encoded by ane:AN27039_0506 or mtho:MOTHE_c13140.
- Isopentenyldiphosphate + DMAPP -> PPi + H+ + Geranyldiphosphate in the cytosol. (2E,6E)-farnesyl diphosphate synthetase (EC 2.5.1.1), encoded by air:NCTC12972_00972.
- Geranyldiphosphate + Isopentenyldiphosphate -> Farnesyldiphosphate + PPi + H+ in the cytosol. (2E,6E)-farnesyl diphosphate synthase (EC 2.5.1.10), encoded by air:NCTC12972_00972.
- Isopentenyldiphosphate + Farnesyldiphosphate -> Geranylgeranyl diphosphate + PPi + H+ in the cytosol. Trans,Trans-Farnesyl-Diphosphate:Isopentenyl-Diphosphate Farnesyltranstransferase (EC 2.5.1.29), encoded by air:NCTC12972_00972.
- 4 Isopentenyldiphosphate + Farnesyldiphosphate -> all-trans-Heptaprenyl diphosphate + 4 PPi + 4 H+ in the cytosol. Heppp Synthase (EC 2.5.1.30), encoded by ahw:NCTC11636_02309.
- Isopentenyldiphosphate + Geranyldiphosphate -> (2Z,6E)-Farnesyl diphosphate + PPi + H+ in the cytosol. Z-farnesyl diphosphate synthase (EC 2.5.1.68), encoded by ard:AXF14_02705.
- NADPH + H+ + 1-Hydroxy-2-methyl-2-butenyl 4-diphosphate -> Isopentenyldiphosphate + H2O + NADP in the cytosol. (E)-4-hydroxy-3-methylbut-2-en-1-yl diphosphate reductase (EC 1.17.1.2), encoded by ane:AN27039_0506 or mtho:MOTHE_c13140.
- trans,trans,cis-Geranylgeranyl diphosphate + 7 Isopentenyldiphosphate -> 7 PPi + 7 H+ + Bactoprenyl diphosphate in the cytosol. Di-Trans,Poly-Cis-Decaprenyl-Diphosphate:Isopentenyl-Diphosphate (EC 2.5.1.31), encoded by air:NCTC12972_01011.
- ATP + H+ + Isopentenyl phosphate <-> ADP + Isopentenyldiphosphate in the cytosol. Isopentenyl Phosphate Kinase (EC 2.7.4.-, 2.7.4.26), no gene assigned.
- Mevalonic acid + 2 NAD + CoA <-> 2 NADH + 2 H+ + HMG-CoA in the cytosol. (R)-Mevalonate:NAD+ oxidoreductase (CoA-acetylating) (EC 1.1.1.88), no gene assigned.

Genes: actp:B6G06_05865, aos:AXE84_06010, ane:AN27039_1360, air:NCTC12972_01156, ane:AN27039_0506, mtho:MOTHE_c13140, air:NCTC12972_00972, ard:AXF14_02705, air:NCTC12972_01011, ahw:NCTC11636_02309

Subsystem: Terpenoid backbone biosynthesis